One subsystem of Phenylobacterium-zucineum (paromita98/RECONSTRUCTION-OF-GENOME-SCALE-METABOLIC-MODEL), a genome-scale metabolic model of Phenylobacterium zucineum: 7 reactions and 3 genes.

reaction | equation | compartment | EC | gene rule | PMID
benzoylformate carboxy-lyase (benzaldehyde-forming) | H+ + Benzoylformate => CO2 + Benzaldehyde | cytosol | 4.1.1.7 | - | -
4-Hydroxybenzoylformate carboxy-lyase | H+ + 4-Hydroxybenzoylformate => CO2 + p-Hydroxybenzaldehyde | cytosol | 4.1.1.7 | - | -
4-hydroxybenzaldehyde:NAD+ oxidoreductase | H2O + NAD + p-Hydroxybenzaldehyde <=> 2 H+ + NADH + 4-Hydroxybenzoate | cytosol | 1.2.1.28 | NC_011144_1_1841995_1843413 or NC_011144_1_2827533_2826115 or NC_011144_1_3263137_3261725 | -
4-hydroxybenzoate,NADPH:oxygen oxidoreductase (3-hydroxylating) | H+ + O2 + NADPH + 4-Hydroxybenzoate => H2O + NADP + Protocatechuate | cytosol | 1.14.13.2 | - | -
mandelate racemase | (S)-Mandelate <=> (R)-Mandelate | cytosol | 5.1.2.2 | - | -
(S)-4-Hydroxymandelate racemase | (S)-4-Hydroxymandelate <=> (R)-4-Hydroxymandelate | cytosol | 5.1.2.2 | - | -
3-hydroxybenzaldehyde:NAD+ oxidoreductase | H2O + NAD + 3-Hydroxybenzaldehyde <=> 2 H+ + NADH + 3-Hydroxybenzoate | cytosol | 1.2.1.28 | NC_011144_1_1841995_1843413 or NC_011144_1_2827533_2826115 or NC_011144_1_3263137_3261725 | -

Genes: NC_011144_1_1841995_1843413, NC_011144_1_2827533_2826115, NC_011144_1_3263137_3261725

Subsystem: 4-hydroxymandelate degradation